Secondary transporters in an organism or community that the file does not name
Subsystem of SRR9205691.asm1 (Gibbons-Lab/2021_microbiome_course_data), a genome-scale metabolic model of an organism or community that the file does not name. It holds 3 reactions and 3 genes.
The model file names no subsystems; reactions are grouped by the subsystem or pathway that their identifiers have in BiGG, VMH, KEGG or MetaCyc, so a group may be only a fragment of its pathway.

reaction | equation | compartment | EC | gene rule | PMID
CAt6 | Calcium [cytosol] + Sodium [extracellular space] <=> Calcium [extracellular space] + Sodium [cytosol] | several | - | k141_1_25 | -
GALt2_3 | Beta D-Galactose [extracellular space] + H+ [extracellular space] => Beta D-Galactose [cytosol] + H+ [cytosol] | several | - | - | -
NAt6 | H+ [extracellular space] + Sodium [extracellular space] => H+ [cytosol] + Sodium [cytosol] | several | - | k141_31_26 or k141_47_14 | -